Lactobacillus brevis strain TMW 1.2108 (Tjmoutinho/Lactobacillus): Cysteine and methionine metabolism
Organism: Levilactobacillus brevis
6 reactions and 6 genes.
The model file names no subsystems; reactions are grouped by the subsystem or pathway that their identifiers have in BiGG, VMH, KEGG or MetaCyc, so a group may be only a fragment of its pathway.

1. acetyl-CoA:L-serine O-acetyltransferase (rxn00423_c), EC 2.3.1.30
   Acetyl-CoA + L-Serine => CoA + O-Acetyl-L-serine  (cytosol)
   Genes: 1580__SBML_DOTwSBML_DOT__peg_._2442

2. Methylthioadenosine methylthioribohydrolase (rxn01021_c), EC 3.2.2.16, 3.2.2.9
   H2O + 5-Methylthioadenosine <=> Adenine + 5-Methylthio-D-ribose  (cytosol)
   Genes: 1580__SBML_DOTwSBML_DOT__peg_._1590 and 1580__SBML_DOTwSBML_DOT__peg_._1590

3. S-Adenosyl-L-homocysteine homocysteinylribohydrolase (rxn00143_c), EC 3.2.2.9
   H2O + S-Adenosyl-homocysteine <=> Adenine + S-Ribosylhomocysteine  (cytosol)
   Genes: 1580__SBML_DOTwSBML_DOT__peg_._1590 and 1580__SBML_DOTwSBML_DOT__peg_._1590

4. ATP:L-methionine S-adenosyltransferase (rxn00126_c), EC 2.5.1.6
   H2O + ATP + L-Methionine => Phosphate + PPi + S-Adenosyl-L-methionine + H+  (cytosol)
   Genes: 1580__SBML_DOTwSBML_DOT__peg_._1742

5. 3-Mercaptolactate:NAD+ oxidoreductase (rxn02228_c), EC 1.1.1.27
   NAD + 3-Mercaptolactate <=> NADH + H+ + Mercaptopyruvate  (cytosol)
   Genes: 1580__SBML_DOTwSBML_DOT__peg_._1556 or 1580__SBML_DOTwSBML_DOT__peg_._617

6. S-Adenosyl-L-homocysteine hydrolase (rxn00141_c), EC 3.3.1.1
   H2O + S-Adenosyl-homocysteine <=> Homocysteine + Adenosine  (cytosol)
   Genes: 1580__SBML_DOTwSBML_DOT__peg_._1217

Genes: 1580__SBML_DOTwSBML_DOT__peg_._2442, 1580__SBML_DOTwSBML_DOT__peg_._1590, 1580__SBML_DOTwSBML_DOT__peg_._1742, 1580__SBML_DOTwSBML_DOT__peg_._1556, 1580__SBML_DOTwSBML_DOT__peg_._617, 1580__SBML_DOTwSBML_DOT__peg_._1217